Carbohydrate Metabolism in an organism or community that the file does not name
Subsystem of SRR9275402.asm1 (Gibbons-Lab/2021_microbiome_course_data), a genome-scale metabolic model of an organism or community that the file does not name. It holds 7 reactions and 5 genes.
The model file names no subsystems; reactions are grouped by the subsystem or pathway that their identifiers have in BiGG, VMH, KEGG or MetaCyc, so a group may be only a fragment of its pathway.

reaction | equation | compartment | EC | gene rule | PMID
ACOAM: Acetate CoA ligase AMP-forming | Acetate + ATP → Acetyl adenylate + Diphosphate | cytosol | - | k141_146_7 | -
AACLAM: Acetyl adenylate CoA ligase AMP-forming | Acetyl adenylate + CoA ⇌ Acetyl-CoA + AMP | cytosol | - | k141_146_7 | -
GLCE: Alpha-D-Glucose 1-epimerase | D-Glucose ⇌ Beta-D-Glucose | cytosol | - | k141_457_17 | -
GLCBPP: ATP D-glucose 6-phosphotransferase | ATP + Beta-D-Glucose → ADP + Beta D glucose 6 phosphate + H+ | cytosol | - | k141_357_76 | -
GalMr: Aldose 1-epimerase | Alpha D-glucose ⇌ D-Glucose | cytosol | 5.1.3.3 | k141_250_129 | -
HEX1_1: Hexokinase (D-glucose:ATP) | ATP + D-Glucose → ADP + D-Glucose 6-phosphate + H+ | cytosol | - | k141_357_76 | -
NADS1_1: NAD synthase (nh3) | ATP + Deamino-NAD+ + Ammonium → AMP + NAD+ + Diphosphate + H+ | cytosol | - | k141_186_25 | -